One subsystem of Deinococcus radiodurans R1 SEED model (ModelSEED/ProjectNotebooks), a genome-scale metabolic model of Deinococcus radiodurans R1 = ATCC 13939 = DSM 20539: 7 reactions and 5 genes.

- ATP + Pyridoxal ⇌ ADP + Pyridoxal phosphate in the cytosol. ATP:pyridoxal 5'-phosphotransferase (EC 2.7.1.35), encoded by peg.2998.
- H2O + NAD + D-Erythrose4-phosphate ⇌ NADH + 2 H+ + 4-Phosphoerythronate in the cytosol. D-erythrose 4-phosphate:NAD+ oxidoreductase (EC 1.2.1.72), encoded by peg.1525.
- L-Glutamine + Glyceraldehyde3-phosphate + D-Ribulose5-phosphate → 3 H2O + Phosphate + Pyridoxal phosphate + L-Glutamate + 2 H+ in the cytosol. rxn05144, encoded by peg.1548 and peg.1549.
- ATP + PM ⇌ ADP + Pyridoxamine phosphate in the cytosol. ATP:pyridoxal 5'-phosphotransferase (EC 2.7.1.35), encoded by peg.2998.
- H2O + O2 + Pyridoxamine phosphate → NH3 + Pyridoxal phosphate + H2O2 in the cytosol. Pyridoxamine-5'-phosphate:oxygen oxidoreductase (deaminating) (EC 1.4.3.5), encoded by peg.677.
- ATP + Pyridoxol ⇌ ADP + Pyridoxine phosphate in the cytosol. ATP:pyridoxal 5'-phosphotransferase (EC 2.7.1.35), encoded by peg.2998.
- O2 + Pyridoxine phosphate → Pyridoxal phosphate + H2O2 in the cytosol. Pyridoxine 5-phosphate:oxygen oxidoreductase (deaminating) (EC 1.4.3.5), encoded by peg.677.

Genes: peg.2998, peg.1525, peg.677, peg.1548, peg.1549

Subsystem: Pyridoxin (Vitamin B6) Biosynthesis